4_gapfilling_aucome (AuReMe/MeneVal): purine nucleobases degradation II (anaerobic)
Organism: an organism or community that the file does not name
16 reactions and 29 genes.

reaction | equation | compartment | EC | gene rule | PMID
ACETATEKIN-RXN: Acetate kinase | ATP + acetate ⇌ ADP + acetyl phosphate | cytosol | - | (c4530) or (c2838) | -
PHOSACETYLTRANS-RXN: Phosphate acetyltransferase | phosphate + acetyl-CoA ⇌ CoA + acetyl phosphate | cytosol | - | (c2983) or (c2840) or (c2988) | -
GUANINE-DEAMINASE-RXN: Guanine deaminase | H+ + H2O + guanine → ammonium + xanthine | cytosol | - | c3461 | -
RXN0-901: Xanthine dehydrogenase | H2O + xanthine + NAD+ ⇌ H+ + urate + NADH | cytosol | - | (c3444) or (c3445) or (c3446) or (c3453) | -
RXN-15125: L-serine dehydratase 2 | L-serine → H2O + 2-aminoprop-2-enoate | cytosol | - | (c3870) or (c3365) or (c2219) | -
RXN-15124 | 2-aminoprop-2-enoate → 2-iminopropanoate | cytosol | - | - | -
RXN-15127 | 2-iminopropanoate + H2O → pyruvate + ammonium | cytosol | - | - | -
PYRUFLAVREDUCT-RXN: pyruvate oxidoreductase | 2 an oxidized ferredoxin [iron-sulfur] cluster + pyruvate + CoA ⇌ acetyl-CoA + CO2 + 2 a reduced ferredoxin [iron-sulfur] cluster + H+ | cytosol | - | c1127 | -
RXN-8751: Xanthine dehydrogenase | hypoxanthine + H2O + NAD+ ⇌ 6,8-dihydroxypurine + NADH + H+ | cytosol | - | (c3446) or (c3445) or (c3444) or (c3453) | -
RXN-8752: Xanthine dehydrogenase | 6,8-dihydroxypurine + H2O + NAD+ → urate + NADH + H+ | cytosol | - | (c3444) or (c3445) or (c3446) or (c3453) | -
RXN-8753: Xanthine dehydrogenase | NAD+ + purine + H2O → NADH + H+ + 8-hydroxypurine | cytosol | - | (c3446) or (c3445) or (c3444) or (c3453) | -
1.2.1.2-RXN: Formate:NAD+ oxidoreductase | formate + NAD+ ⇌ CO2 + NADH | cytosol | - | (c5623) or (c5625) or (c5624) or (c1115) or (c4394) or (c1906) or (c4843) or (c1930) or (c1042) or (c4847) or (c1907) or (c4842) | -
FORMYLTHFDEFORMYL-RXN: Formyltetrahydrofolate deformylase | an N10-formyltetrahydrofolate + H2O → a tetrahydrofolate + formate + H+ | cytosol | - | c1696 | -
GLYOHMETRANS-RXN: Serine hydroxymethyltransferase | L-serine + a tetrahydrofolate ⇌ a 5,10-methylenetetrahydrofolate + glycine + H2O | cytosol | - | c3073 | -
METHYLENETHFDEHYDROG-NADP-RXN: 5,10-methylenetetrahydrofolate:NADP+ oxidoreductase | a 5,10-methylenetetrahydrofolate + NADP+ ⇌ a 5,10-methenyltetrahydrofolate + NADPH | cytosol | - | c0645 | -
METHENYLTHFCYCLOHYDRO-RXN: 5,10-Methenyltetrahydrofolate 5-hydrolase(decyclizing) | a 5,10-methenyltetrahydrofolate + H2O ⇌ an N10-formyltetrahydrofolate + H+ | cytosol | - | c0645 | -